# Ubiquinone and other terpenoid-quinone biosynthesis - Streptomyces sp. S1D4-11
KEGG pathway stsd00130
Organism: Streptomyces sp. S1D4-11 (Prokaryotes > Bacteria > Actinomycetota > Streptomyces)
Derived from the reference map by orthology, which does not show that the pathway is active here.
Class: Metabolism > Metabolism of cofactors and vitamins

## Menaquinone biosynthesis, futalosine pathway (module M00930, partly present)
1. Chorismate => 3-[(1-Carboxyvinyl)oxy]benzoate. Chorismate <=> 3-[(1-Carboxyvinyl)oxy]benzoate + H2O (R10666, EC 4.2.1.151). Catalysed by chorismate dehydratase: HEP87_30920.
2. 3-[(1-Carboxyvinyl)oxy]benzoate => 6-Amino-6-deoxyfutalosine. S-Adenosyl-L-methionine + 3-[(1-Carboxyvinyl)oxy]benzoate + H2O <=> 6-Amino-6-deoxyfutalosine + L-Methionine + HCO3- (R10667, EC 2.5.1.120). Catalysed by aminodeoxyfutalosine synthase: mqnE (HEP87_30870).
3. 6-Amino-6-deoxyfutalosine => Futalosine. Reaction R10695. No gene is listed for this step.
4. Futalosine => Dehypoxanthine futalosine. Futalosine + H2O <=> Dehypoxanthine futalosine + Hypoxanthine (R08587, EC 3.2.2.26). Catalysed by futalosine hydrolase: HEP87_25035.
5. Dehypoxanthine futalosine => Cyclic dehypoxanthine futalosine. Dehypoxanthine futalosine + S-Adenosyl-L-methionine <=> Cyclic dehypoxanthine futalosine + 5'-Deoxyadenosine + L-Methionine (R08588, EC 1.21.98.1). Catalysed by cyclic dehypoxanthinyl futalosine synthase: mqnC (HEP87_30935).
6. Cyclic dehypoxanthine futalosine => 1,4-Dihydroxy-6-naphthoate. Cyclic dehypoxanthine futalosine <=> 1,4-Dihydroxy-6-naphthoate + Glycerone (R08589, EC 4.1.99.29). Catalysed by 5,8-dihydroxy-2-naphthoate synthase: HEP87_25040.

## Further reactions
* Chorismate <=> Isochorismate (R01717, EC 5.4.4.2). Catalysed by isochorismate synthase: HEP87_41795.
* 2-Succinyl-5-enolpyruvyl-6-hydroxy-3-cyclohexene-1-carboxylate => (1R,6R)-6-Hydroxy-2-succinylcyclohexa-2,4-diene-1-carboxylate. 2-Succinyl-5-enolpyruvyl-6-hydroxy-3-cyclohexene-1-carboxylate <=> (1R,6R)-6-Hydroxy-2-succinylcyclohexa-2,4-diene-1-carboxylate + Pyruvate (R08166, EC 4.2.99.20). Catalysed by 2-succinyl-6-hydroxy-2,4-cyclohexadiene-1-carboxylate synthase: HEP87_36275.
* (1R,6R)-6-Hydroxy-2-succinylcyclohexa-2,4-diene-1-carboxylate => 2-Succinylbenzoate. 2-Succinylbenzoate + H2O <=> (1R,6R)-6-Hydroxy-2-succinylcyclohexa-2,4-diene-1-carboxylate (R04031, EC 4.2.1.113). Catalysed by o-succinylbenzoate synthase: menC (HEP87_22025).
* 4-Hydroxybenzoate + all-trans-Polyprenyl diphosphate => 4-Hydroxy-3-polyprenylbenzoate. all-trans-Polyprenyl diphosphate + 4-Hydroxybenzoate <=> 4-Hydroxy-3-polyprenylbenzoate + Diphosphate (R05000, EC 2.5.1.39). Catalysed by 4-hydroxybenzoate polyprenyltransferase: mqnP (HEP87_30855).
* 2-Methoxy-6-all-trans-polyprenyl-1,4-benzoquinol => 5-Methoxy-2-methyl-3-(all-trans-polyprenyl)benzene-1,4-diol. S-Adenosyl-L-methionine + 2-Methoxy-6-all-trans-polyprenyl-1,4-benzoquinol <=> S-Adenosyl-L-homocysteine + 5-Methoxy-2-methyl-3-(all-trans-polyprenyl)benzene-1,4-diol (R09737, EC 2.1.1.201). Catalysed by demethylmenaquinone methyltransferase / 2-methoxy-6-polyprenyl-1,4-benzoquinol methylase: HEP87_30965.
* Demethylmenaquinol => Menaquinol. Demethylmenaquinol + S-Adenosyl-L-methionine <=> Menaquinol + S-Adenosyl-L-homocysteine (R09736, EC 2.1.1.163). Catalysed by demethylmenaquinone methyltransferase / 2-methoxy-6-polyprenyl-1,4-benzoquinol methylase: HEP87_30965.
* 4-Hydroxy-3-polyprenylbenzoate => 2-Polyprenylphenol. 2-Polyprenylphenol + CO2 <=> 4-Hydroxy-3-polyprenylbenzoate (R04985, EC 4.1.1.98). Catalysed by 4-hydroxy-3-polyprenylbenzoate decarboxylase: HEP87_30850; flavin prenyltransferase: HEP87_30860, HEP87_53735, HEP87_53745.
* Phylloquinone => Phylloquinol. Phylloquinone + NADH + H+ <=> Phylloquinol + NAD+ (R03816, EC 1.6.5.2). Catalysed by NAD(P)H dehydrogenase (quinone): HEP87_02525, HEP87_36695, HEP87_55400, wrbA (HEP87_64215); NAD(P)H dehydrogenase (quinone): HEP87_31190, HEP87_45310, HEP87_63205.
* Menaquinone => Menaquinol. Menaquinone + H+ + NADH <=> Menaquinol + NAD+ (R02964, EC 1.6.5.2). Catalysed by NAD(P)H dehydrogenase (quinone): HEP87_02525, HEP87_36695, HEP87_55400, wrbA; NAD(P)H dehydrogenase (quinone): HEP87_31190, HEP87_45310, HEP87_63205.
* 3-(4-Hydroxyphenyl)pyruvate => Homogentisate. 3-(4-Hydroxyphenyl)pyruvate + Oxygen <=> Homogentisate + CO2 (R02521, EC 1.13.11.27). Catalysed by 4-hydroxyphenylpyruvate dioxygenase: hppD (HEP87_21990).
* 2-Polyprenyl-6-methoxy-1,4-benzoquinone + S-Adenosyl-L-methionine <=> 2-Polyprenyl-3-methyl-6-methoxy-1,4-benzoquinone + S-Adenosyl-L-homocysteine (R08774). Catalysed by demethylmenaquinone methyltransferase / 2-methoxy-6-polyprenyl-1,4-benzoquinol methylase: HEP87_30965.
